One subsystem of GCF_000203855.3_ASM20385v3_genomic (zimmmermann-kogadeeva-group/GEMsembler), a genome-scale metabolic model of an organism or community that the file does not name: 3 reactions and 2 genes.

1. L-Leucine:2-oxoglutarate aminotransferase, EC 2.6.1.6, 2.6.1.42
   2-Oxoglutarate + L-Leucine <=> L-Glutamate + 4MOP  (cytosol)
   Genes: NC_004567.2_2858550_2859728 or NC_004567.2_2155616_2154555

2. L-Valine:2-oxoglutarate aminotransferase, EC 2.6.1.6, 2.6.1.42
   2-Oxoglutarate + L-Valine <=> L-Glutamate + 3-Methyl-2-oxobutanoate  (cytosol)
   Genes: NC_004567.2_2858550_2859728 or NC_004567.2_2155616_2154555

3. L-Isoleucine:2-oxoglutarate aminotransferase, EC 2.6.1.6, 2.6.1.42
   2-Oxoglutarate + L-Isoleucine <=> L-Glutamate + 3MOP  (cytosol)
   Genes: NC_004567.2_2858550_2859728 or NC_004567.2_2155616_2154555

Subsystem: L-leucine degradation IV (Stickland reaction)